One subsystem of Unconfirmed_Organism:___SEED_model (rprops/Ramlibacter--CW), a genome-scale metabolic model of an organism or community that the file does not name: 10 reactions and 8 genes.
The model file names no subsystems; reactions are grouped by the subsystem or pathway that their identifiers have in BiGG, VMH, KEGG or MetaCyc, so a group may be only a fragment of its pathway.

reaction | equation | compartment | EC | gene rule | PMID
Nicotinamide ribonucleotide phosphohydrolase | H2O + Nicotinamide ribonucleotide → Phosphate + N-Ribosylnicotinamide | cytosol_0 | 3.1.3.5 | Ga0182890_106274 or Ga0182890_106273 | -
ATP:nicotinamide-nucleotide adenylyltransferase | ATP + Nicotinamide ribonucleotide ⇌ NAD + PPi | cytosol_0 | 2.7.7.1, 2.7.7.18 | Ga0182890_1239 | -
ATP:NAD+ 2'-phosphotransferase | ATP + NAD ⇌ NADP + ADP + H+ | cytosol_0 | 2.7.1.23 | Ga0182890_10226 | -
L aspartate oxygen oxidoreductase | O2 + L-Aspartate → H2O2 + H+ + Iminoaspartate | cytosol_0 | 1.4.3.16 | Ga0182890_1232 | -
glycerone phosphate iminosuccinate alkyltransferase cyclizing | Glycerone-phosphate + Iminoaspartate → 2 H2O + Phosphate + Quinolinate | cytosol_0 | 2.5.1.72 | Ga0182890_10123 | -
Nicotinate nucleotide pyrophosphate phosphoribosyltransferase carboxylating | H+ + PRPP + Quinolinate → CO2 + PPi + Nicotinate ribonucleotide | cytosol_0 | 2.4.2.19 | Ga0182890_106523 | -
Nicotinate D-ribonucleotide phosphohydrolase | H2O + Nicotinate ribonucleotide → Phosphate + Nicotinate D-ribonucleoside | cytosol_0 | 3.1.3.5 | Ga0182890_106273 or Ga0182890_106274 | -
ATP:nicotinamide-nucleotide adenylyltransferase | ATP + Nicotinate ribonucleotide ⇌ PPi + Deamido-NAD | cytosol_0 | 2.7.7.1, 2.7.7.18 | Ga0182890_1239 or Ga0182890_1239 | -
Deamido-NAD+:L-glutamine amido-ligase (AMP-forming) | H2O + ATP + L-Glutamine + Deamido-NAD → NAD + PPi + AMP + L-Glutamate + 2 H+ | cytosol_0 | 6.3.5.1 | Ga0182890_11659 | -
deamido NAD plus ammonia ligase AMP forming | ATP + NH3 + Deamido-NAD → NAD + PPi + AMP + 2 H+ | cytosol_0 | 6.3.1.5, 6.3.5.1 | Ga0182890_11659 | -

Subsystem: Nicotinate and nicotinamide metabolism